# Cardiolipin Biosynthesis CL(16:0/18:1(9Z)/18:1(9Z)/18:1(11Z)) (SMP0098460, PW099483)

Organism: Drosophila melanogaster
Category: Metabolic

## Summary
Cardiolipin (CL) is an important component of the inner mitochondrial membrane where it constitutes about 20% of the total lipid composition. It is essential for the optimal function of numerous enzymes that are involved in mitochondrial energy metabolism (Wikipedia). Cardiolipin biosynthesis occurs mainly in the mitochondria, but there also exists an alternative synthesis route for CDP-diacylglycerol that takes place in the endoplasmic reticulum. This second route may supplement this pathway. All membrane-localized enzymes are coloured dark green in the image. First, dihydroxyacetone phosphate (or glycerone phosphate) from glycolysis is used by the cytosolic enzyme glycerol-3-phosphate dehydrogenase [NAD(+)] to synthesize sn-glycerol 3-phosphate. Second, the mitochondrial outer membrane enzyme glycerol-3-phosphate acyltransferase esterifies an acyl-group to the sn-1 position of sn-glycerol 3-phosphate to form 1-acyl-sn-glycerol 3-phosphate (lysophosphatidic acid or LPA). Third, the enzyme 1-acyl-sn-glycerol-3-phosphate acyltransferase converts LPA into phosphatidic acid (PA or 1,2-diacyl-sn-glycerol 3-phosphate) by esterifying an acyl-group to the sn-2 position of the glycerol backbone. PA is then transferred to the inner mitochondrial membrane to continue cardiolipin synthesis. Fourth, magnesium-dependent phosphatidate cytidylyltransferase catalyzes the conversion of PA into CDP-diacylglycerol. Fifth, CDP-diacylglycerol--glycerol-3-phosphate 3-phosphatidyltransferase synthesizes phosphatidylglycerophosphate (PGP). Sixth, phosphatidylglycerophosphatase and protein-tyrosine phosphatase dephosphorylates PGP to form phosphatidylglycerol (PG). Last, cardiolipin synthase catalyzes the synthesis of cardiolipin by transferring a phosphatidyl group from a second CDP-diacylglycerol to PG. It requires a divalent metal cation cofactor.

## Reactions
1. NADH + Dihydroxyacetone phosphate + Hydrogen Ion => NAD + Glycerol 3-phosphate; catalyst: Glycerol-3-phosphate dehydrogenase [NAD(+)], cytoplasmic (Gpdh)
2. Palmityl-CoA + Glycerol 3-phosphate => Coenzyme A + LPA(16:0/0:0); catalyst: BcDNA.GH07066 (mino)
3. Oleoyl-CoA + LPA(16:0/0:0) => Coenzyme A + PA(16:0/18:1(9Z)); catalyst: 1-acyl-sn-glycerol-3-phosphate acyltransferase (Agpat1)
4. Transport: PA(16:0/18:1(9Z)) [Mitochondrial Outer Membrane] => PA(16:0/18:1(9Z)) [Mitochondrial Inner Membrane]
5. PA(16:0/18:1(9Z)) + Cytidine triphosphate => CDP-DG(16:0/18:1(9Z)) + Pyrophosphate; catalyst: Phosphatidate cytidylyltransferase (CdsA-RA); EC 2.7.7.41
6. CDP-DG(16:0/18:1(9Z)) + Glycerol 3-phosphate => Cytidine monophosphate + PGP(16:0/18:1(9Z)); catalyst: CDP-diacylglycerol--glycerol-3-phosphate 3-phosphatidyltransferase (PL D); EC 2.7.8.5
7. Water + PGP(16:0/18:1(9Z)) => PG(16:0/18:1(9Z)) + Phosphate; catalyst: Phosphatidylglycerophosphatase and protein-tyrosine phosphatase 1 (PTPMT1)
8. CDP-DG(18:1(9Z)/18:1(11Z)) + PG(16:0/18:1(9Z)) => Cytidine monophosphate + CL(16:0/18:1(9Z)/18:1(9Z)/18:1(11Z)); catalyst: Probable cardiolipin synthase (CMP-forming) (CLS)

## Linked pathways
Glycolysis via Dihydroxyacetone phosphate

## Proteins
Phosphatidate cytidylyltransferase (CdsA-RA, B6IDT4); BcDNA.GH07066 (mino, Q9Y137); 1-acyl-sn-glycerol-3-phosphate acyltransferase (Agpat1, Q9VYJ4); Glycerol-3-phosphate dehydrogenase [NAD(+)], cytoplasmic (Gpdh, Q9VML0); CDP-diacylglycerol--glycerol-3-phosphate 3-phosphatidyltransferase (PL D, Q9VE36); Phosphatidylglycerophosphatase and protein-tyrosine phosphatase 1 (PTPMT1, Q9VCI6); Probable cardiolipin synthase (CMP-forming) (CLS, Q9VBN4)

## Metabolites
CDP-DG(16:0/18:1(9Z)); CDP-DG(18:1(9Z)/18:1(11Z)); CL(16:0/18:1(9Z)/18:1(9Z)/18:1(11Z)); Coenzyme A; Cytidine monophosphate; Cytidine triphosphate; Dihydroxyacetone phosphate; Glycerol 3-phosphate; Hydrogen Ion; LPA(16:0/0:0); NAD; NADH; Oleoyl-CoA; PA(16:0/18:1(9Z)); PG(16:0/18:1(9Z)); PGP(16:0/18:1(9Z)); Palmityl-CoA; Phosphate; Pyrophosphate; Water